227945.7 (emmamglass/ProbioticsAndWomensHealth): Reactions with no subsystem
Organism: Lactobacillus ultunensis
92 reactions and 94 genes.
Identifiers like lai:LAC30SC_04505 are KEGG genes, often of other species, which seem to stand in for this genome's matching genes.

1. Glycodeoxycholate amidohydrolase, EC 3.5.1.24
   Glycodeoxycholate + H2O <-> Deoxycholate + Glycine  (cytosol)
   Genes: lai:LAC30SC_04505

2. Protein biosynthesis
   0.05 L-Histidine + 0.5 L-Alanine + 0.25 L-Arginine + 0.5 L-Asparagine + 0.5 L-Aspartate + 0.05 L-Cysteine + 0.25 L-Glutamine + 0.5 L-Glutamate + 0.5 Glycine + 0.5 L-Isoleucine + 0.5 L-Leucine + 0.5 L-Lysine + 0.25 L-Methionine + 0.5 L-Phenylalanine + 0.25 L-Proline + 0.5 L-Serine + 0.5 L-Threonine + 0.05 L-Tryptophan + 0.25 L-Tyrosine + 0.5 L-Valine + H2O + 20 ATP -> Protein biosynthesis + 20 ADP + 20 Phosphate  (cytosol)

3. Biomass Reaction
   0.4 Protein biosynthesis + 0.15 RNA transcription + 0.05 DNA replication + 0.05 Lipid + 0.2 Cell Wall polymer + 0.2 Cofactor Pool + 20 H2O + 20 ATP -> Biomass + 20 ADP + 20 Phosphate  (cytosol)

4. Taurodeoxycholate amidohydrolase, EC 3.5.1.24
   Taurodeoxycholate + H2O <-> Taurine + Deoxycholate  (cytosol)
   Genes: lai:LAC30SC_04505

5. Glucose 6-Phosphate Dehydrogenase (G6P-A), EC 1.1.1.49
   6-O-phosphonato-alpha-D-glucopyranose + NADP <-> NADPH + H+ + 6-phospho-D-glucono-1-5-lactone  (cytosol)
   Genes: lam:LA2_02145

6. N-Acetylmuramoyl-Ala amidohydrolase, EC 3.5.1.28
   N-Acetylmuramoyl-Ala + H2O <-> N-Acetyl-D-muramoate + L-Alanine  (cytosol)
   Genes: lkl:DKL58_08265 or bxi:BK049_02220 or lde:LDBND_0216 or roc:HF520_02550 or law:LACWKB8_1602 or lac:LBA0177 or stc:str2006 or bcq:BCQ_2919 or lke:WANG_1805 or cno:NT01CX_2157

7. NADH:(quinone-acceptor) oxidoreductase, EC 1.6.5.2
   Vitamin K + NADH + H+ <-> Reduced Vitamin K + NAD  (cytosol)
   Genes: lac:LBA1001 or erwi:GN242_10155 or lrr:N134_00945

8. Pled, EC 2.7.7.65
   2 GTP <-> cdiGMP + 2 PPi + 2 H+  (cytosol)
   Genes: mbu:Mbur_1899 or nam:NAMH_1049 or gba:J421_2715

9. 2-dehydro-L-idonate:NADP+ 5-oxidoreductase, EC 1.1.1.274
   2-Dehydro-D-galactonate + NADP <-> 2,5-diketo-D-gluconate + NADPH + H+  (cytosol)
   Genes: lhl:LBHH_1560 or pej:FYC62_02275 or lac:LBA1025 or lac:LBA1026 or shy:SHJG_0869 or mph:MLP_48300

10. 6-Phospho-Beta-D-Glucosyl-(1->4)-D-Glucose 6-Phosphoglucohydrolase, EC 3.2.1.86
   cellobiose 6-phoshate + H2O <-> beta-D-Glucose + beta-D-Glucose 6-phosphate  (cytosol)
   Genes: lai:LAC30SC_04460 or lai:LAC30SC_01080 or lhr:R0052_08080 or lam:LA2_04590 or lft:FG051_05795 or lagl:BEN83_06440 or lac:LBA0881 or lrm:LRC_02290

11. acetyl-[acyl-carrier-protein]: malonateS-[acyl-carrier-protein]transferase, EC 2.3.1.187
   Malonate + Acetyl-ACP + H+ <-> Malonyl-acyl-carrierprotein- + Acetate  (cytosol)
   Genes: lcr:LCRIS_01571

12. Citrate Oxaloacetate-Lyase (Forming Acetate From The Pro-S Carboxymethyl Group Of Citrate), EC 4.1.3.6
   Citrate <-> Oxaloacetate + Acetate  (cytosol)
   Genes: lke:WANG_0745 or lhv:lhe_0919 or lhe:lhv_0988

13. O3-Acetyl-L-serine acetate-lyase (adding hydrogen sulfide), EC 2.5.1.47, 2.5.1.49
   H2S2O3 + O-Acetyl-L-serine + trdrd <-> Sulfite + Acetate + H+ + L-Cysteine + trdox  (cytosol)
   Genes: lac:LBA1238

14. Acetate:citrate-(pro-3S)-lyase(thiol-form) ligase (AMP-forming), EC 6.2.1.22
   Citrate (pro-3S)-lyase (thiol form) + ATP + Acetate <-> Citrate (pro-3S)-lyase (acetyl form) + PPi + AMP + H+  (cytosol)
   Genes: lac:LBA0914

15. Hydrogen Sulfide Nadp Oxidoreductase
   3 H2O + NADP + H2S <-> NADPH + 5 H+ + Sulfite  (cytosol)
   Genes: rpc:RPC_0660 or scv:A4G25_07440

16. Amp,Sulfite:Thioredoxin-Disulfide Oxidoreductase(Adenosine-5'-Phosphosulfate-Forming), EC 1.8.4.10
   APS + trdrd <-> AMP + H+ + Sulfite + trdox  (cytosol)

17. 2'-Deoxyribonucleoside Triphosphate:Oxydized-Thioredoxin 2'-Oxidoreductase, EC 1.17.4.2
   2'-Deoxyribonucleoside triphosphate + H2O + trdox <-> Ribonucleoside triphosphate + trdrd  (cytosol)
   Genes: lam:LA2_00225

18. Cyanoglycoside glucohydrolase, EC 3.2.1.21
   Cyanoglycoside + H2O <-> Cyanohydrin + D-Glucose  (cytosol)
   Genes: noa:BKM31_32915 or mfol:DXT68_14260

19. B-Galactosidase, EC 3.2.1.108, 3.2.1.23
   Galactose + D-Glucose -> LACT + H2O  (cytosol)
   Genes: lam:LA2_08360 or lrs:PX52LOC_03356 or lhe:lhv_1550

20. precorrin-6Y C5,15-methyltransferase (decarboxylating), EC 2.1.1.132
   Cobalt-precorrin 6B + 2 S-Adenosyl-L-methionine <-> Cobalt-precorrin 8 + CO2 + 2 S-Adenosyl-homocysteine + H+  (cytosol)
   Genes: mpy:Mpsy_2055 or mfs:MFS40622_0928

21. glutathione-disulfide reductase, EC 1.8.1.7
   NADH + H+ + Oxidized glutathione <-> NAD + 2 GSH  (cytosol)
   Genes: llm:llmg_2331 or lke:WANG_0642

22. Reduced-Riboflavin:Nad+ Oxidoreductase, EC 1.5.1.30, 1.5.1.41
   NADH + 2 H+ + Riboflavin <-> Reduced riboflavin + NAD  (cytosol)
   Genes: lam:LA2_10115 or lke:WANG_1371

23. Fadh2:Nad+ Oxidoreductase, EC 1.5.1.37
   NADH + FAD + H+ <-> FADH2 + NAD  (cytosol)
   Genes: lam:LA2_10115 or lke:WANG_1371

24. rxn03282, EC 1.1.1.1
   5beta-Cholestane-3alpha,7alpha,26-triol + NAD <-> 3alpha,7alpha-Dihydroxy-5beta-cholestan-26-al + NADH + H+  (cytosol)
   Genes: reh:H16_B1699

25. Fructokinase, EC 2.7.1.1, 2.7.1.4
   ATP + D-Fructose <-> ADP + H+ + D-fructose-6-phosphate  (cytosol)
   Genes: lam:LA2_00075

26. 3'(2'),5'-BISPHOSPHATE-NUCLEOTIDASE-RXN, EC 3.1.3.7
   Adenosine 3-5-bisphosphate + H2O -> Phosphate + AMP  (cytosol)
   Genes: kst:KSMBR1_2007 or dae:Dtox_3186 or dal:Dalk_2742 or pri:PRIO_2916 or lke:WANG_0119 or apoc:APORC_0278

27. Nicotinate Nucleotide Pyrophosphate Phosphoribosyltransferase Carboxylating
   3 Quinolinate + H+ + 5 PRPP -> 13 CO + 6 PPi + 3 Nicotinate ribonucleotide  (cytosol)
   Genes: lmu:LBLM1_05470

28. Monocarboxylic acid amide amidohydrolase, EC 3.5.1.4
   Monocarboxylic acid amide + H2O <-> Carboxylic acid + NH3  (cytosol)
   Genes: vei:Veis_0353 or lagg:B0E33_10030

29. ATP:adenylylsulfate 3'-phosphotransferase, EC 2.7.1.25
   Adenylylselenate + ATP <-> 3'-Phosphoadenylylselenate + ADP + H+  (cytosol)
   Genes: rpe:RPE_1761 or cad:Curi_c25190 or cpas:Clopa_4340 or brs:S23_10390

30. R05617_c
   14 Farnesylfarnesylgeraniol + 37 1-4-Dihydroxy-2-naphthoate <-> 27 CO2 + 14 PPi + 135 H+ + 47 2dmmq7  (cytosol)
   Genes: lke:WANG_0161 or lah:LA20533_02920

31. [enzyme]-S-sulfanylcysteine:tRNA-uridine sulfurtransferase(ATP-hydrolysing), EC 2.8.1.4
   tRNA uridine + C15812 + ATP <-> tRNA containing s2U + C15811 + PPi + AMP  (cytosol)
   Genes: lam:LA2_04320

32. Os03g0599800 protein, EC 5.4.99.30
   UDP-L-arabinofuranose <-> UDP-L-arabinose  (cytosol)
   Genes: atm:ANT_29290

33. Melibiose Galactohydrolase (Glc-A)
   H2O + Melibiose <-> Galactose + ALPHA-D-GLUCOSE  (cytosol)
   Genes: lga:LGAS_0257 or lam:LA2_08280 or prd:F7984_12625

34. Udp-Glucose:1,2-Diacyl-3-O-(Alpha-D-Glucopyranosyl)-Sn-Glycerol (1->2) Glucosyltransferase, EC 2.4.1.208
   1,2-Diacyl-3-O-(alpha-D-glucopyranosyl)-sn-glycerol + UDP-glucose <-> Glcalpha1->2Glcalpha1->3acyl2Gro + UDP  (cytosol)
   Genes: crn:CAR_c23900 or tle:Tlet_0010

35. Udp-N-Acetyl-D-Galactosamine:D-Glucuronyl-N-Acetyl-1,3-Beta-D-Galactosaminylproteoglycan Beta-1,4-N-Acetylgalactosaminyltransferase, EC 2.4.1.175
   D-Glucuronyl-N-acetyl-1,3-beta-D-galactosaminylproteoglycan + UDP-N-acetyl-D-galactosamine <-> N-Acetyl-beta-D-galactosaminyl-1,4-beta-D-glucuronyl-N-acetyl-1,3- beta-D-galactosaminylproteoglycan + UDP  (cytosol)
   Genes: this:HZT40_01845

36. Alpha-D-Glucuronate:N-Acetyl-Beta-D-Galactosaminyl-(1->4)-Beta-D-Glucuronosyl-Proteoglycan 3-Beta-Glucuronosyltransferase, EC 2.4.1.226
   N-Acetyl-beta-D-galactosaminyl-(1->4)-beta-D- glucuronosylproteoglycan + UDPglucuronate <-> beta-D-Glucuronosyl-(1->3)-N-acetyl-beta-D-galactosaminyl-(1->4)- beta-D-glucuronosylproteoglycan + UDP  (cytosol)
   Genes: this:HZT40_01845

37. CTP:tRNA cytidylyltransferase, EC 2.7.7.72
   tRNA with a 3' cytidine + CTP <-> tRNA with a 3' CC + PPi + H+  (cytosol)
   Genes: lay:LAB52_04855 or lai:LAC30SC_04890

38. ATP:tRNA adenylyltransferase, EC 2.7.7.72
   tRNA with a 3' CC + ATP <-> tRNA with a 3' CCA end + PPi + H+  (cytosol)
   Genes: lay:LAB52_04855 or lai:LAC30SC_04890

39. UDP-glucose:ditrans,octacis-undecaprenyl-phosphate glucose phosphotransferase, EC 2.7.8.31
   (2Z,6Z,10Z,14Z,18Z,22Z,26Z,30Z,34E,38E)-3,7,11,15,19,23,27,31,35,39,43-undecamethyltetratetraconta-2,6,10,14,18,22,26,30,34,38,42-undecaen-1-yl phosphate + UDP-glucose <-> alpha-D-Glucopyranosyl-diphospho-ditrans,octacis-undecaprenol + UMP  (cytosol)
   Genes: hmu:Hmuk_1450

40. dTDPglucose 4-epimerase, EC 5.1.3.2
   dTDPglucose <-> dTDP-galactose  (cytosol)
   Genes: pot:E2E27_15480 or lam:LA2_08370

41. Atp:L-Selenomethione S-Adenosyltransferase, EC 2.5.1.6
   H2O + ATP + Selenomethionine <-> Se-Adenosylselenomethionine + Phosphate + PPi + H+  (cytosol)
   Genes: lam:LA2_09140

42. 3-Methyl-2-Oxobutanoate:Lipoamide Oxidoreductase(Decarboxylating And Acceptor-2-Methylpropanoylating), EC 1.2.4.4
   3-Methyl-2-oxobutanoate + Lipoamide + H+ -> S-(2-Methylpropionyl)-dihydrolipoamide + CO2  (cytosol)
   Genes: ara:Arad_3395

43. 2-oxoisovalerate dehydrogenase, putative / 3-methyl-2-oxobutanoate dehydrogenase, putative / branched-chain alpha-keto acid dehydrogenase E1 alpha subunit, putative, EC 1.2.4.4
   2-Oxo-3-methylvalerate + H+ + Lipoamide <-> S-(2-Methylbutanoyl)-dihydrolipoamide + CO2  (cytosol)
   Genes: ara:Arad_3395

44. GDP-mannose:D-Glc-beta-(1->4)-Glc-alpha-1-diphospho-ditrans,octacis-undecaprenol 3-alpha-mannosyltransferase, EC 2.4.1.252
   D-Glc-beta-(1->4)-Glc-alpha-1-diphospho-ditrans,octacis-undecaprenol + GDP-mannose <-> D-Man-alpha-(1->3)-D-Glc-beta-(1->4)-D-Glc-alpha-1-diphospho-ditrans,octacis-undecaprenol + GDP  (cytosol)
   Genes: hmc:HYPMC_1765

45. 1.3.1.10-RXN, EC 1.3.1.104, 1.3.1.39
   Acyl-[acyl-carrier protein] + NADP <-> trans-2,3-Dehydroacyl-[acyl-carrier protein] + NADPH + H+  (cytosol)
   Genes: lai:LAC30SC_08705

46. Acylphosphatase, EC 3.6.1.7
   H2O + 1,3-Bisphospho-D-glycerate -> Phosphate + H+ + 3-Phosphoglycerate  (cytosol)
   Genes: lac:LBA1522

47. ATP:N-acetyl-D-glucosamine 1-phosphotransferase, EC 2.7.1.162
   ATP + N-Acetyl-beta-D-glucosamine <-> 2-acetamido-2-deoxy-1-O-phosphonato-alpha-D-glucopyranose + ADP + H+  (cytosol)
   Genes: mro:MROS_1678 or pht:BLM14_18715

48. 4-Carboxy-4-hydroxy-2-oxoadipate hydro-lyase, EC 4.2.1.80
   4-Carboxy-4-hydroxy-2-oxoadipate <-> 4-Carboxy-2-oxo-3-hexenedioate + H2O  (cytosol)
   Genes: ebw:BWG_0239

49. Sodium Pump, EC 3.6.3.9, 7.2.2.l
   2 K+ [extracellular] + 3 Na+ [extracellular] + H2O [extracellular] + ATP [cytosol] <-> 2 K+ [cytosol] + 3 Na+ [cytosol] + ADP [cytosol] + Phosphate [cytosol] + H+ [cytosol]

50. diacylglycerol kinase (n-C14:0), EC 2.7.1.107
   1,2-Diacyl-sn-glycerol ditetradecanoyl + ATP <-> 1,2-ditetradecanoyl-sn-glycerol 3-phosphate + ADP  (cytosol)

51. CDP-Diacylglycerol pyrophostatase (n-C14:0), EC 3.6.1.26
   CDP-1,2-ditetradecanoylglycerol + H2O <-> CMP + H+ + 1,2-ditetradecanoyl-sn-glycerol 3-phosphate  (cytosol)

52. Phospholipase A1 (phosphatidate, n-C14:0) (periplasm), EC 3.1.1.32
   H2O + 1,2-ditetradecanoyl-sn-glycerol 3-phosphate <-> 2-tetradecanoyl-sn-glycerol 3-phosphate + H+ + Myristic acid  (cytosol)

53. Lysophospholipase L2 (2-acylglycerophosphotidate, n-C14:0), EC 3.1.1.5
   H2O + 2-tetradecanoyl-sn-glycerol 3-phosphate <-> 2 H+ + Glycerol-3-phosphate + Myristic acid  (cytosol)

54. Lysophospholipase L2 (2-acylglycerophosphotidate, n-C16:0), EC 3.1.1.5
   2-hexadecanoyl-sn-glycerol 3-phosphate + H2O <-> 2 H+ + Glycerol-3-phosphate + Palmitate  (cytosol)

55. Phosphatidylglycerol synthase (n-C14:0), EC 2.7.8.5
   Glycerol-3-phosphate + CDP-1,2-ditetradecanoylglycerol <-> CMP + Phosphatidylglycerophosphate ditetradecanoyl  (cytosol)

56. Lipid composition
   0.005 Phosphatidylglycerophosphate ditetradecanoyl + 0.005 Phosphatidylglycerophosphate dihexadecanoyl + 0.005 Phosphatidylglycerol dioctadecanoyl + 0.005 Diglucosyl-1,2 dimyristoylglycerol + 0.005 Monoglucosyl-1,2 dimyristoylglycerol + 0.005 Diglucosyl-1,2 dipalmitoylglycerol + 0.005 Monoglucosyl-1,2 dipalmitoylglycerol -> Lipid  (cytosol)

57. Phosphatidylglycerol synthase (n-C16:0), EC 2.7.8.5
   Glycerol-3-phosphate + CDP-1,2-dihexadecanoylglycerol <-> CMP + Phosphatidylglycerophosphate dihexadecanoyl  (cytosol)

58. Lysophospholipase L2 (2-acylglycerophosphotidate, n-C18:0), EC 3.1.1.5
   H2O + 2-octadecanoyl-sn-glycerol 3-phosphate <-> 2 H+ + Glycerol-3-phosphate + ocdca  (cytosol)

59. Phospholipase A1 (phosphatidate, n-C18:0) (periplasm), EC 3.1.1.32
   1,2-dioctadecanoyl-sn-glycerol 3-phosphate + H2O <-> ocdca + 2-octadecanoyl-sn-glycerol 3-phosphate + H+  (cytosol)

60. Phospholipase A1 (phosphatidate, n-C16:0) (periplasm), EC 3.1.1.32
   1,2-dihexadecanoyl-sn-glycerol 3-phosphate + H2O <-> H+ + Palmitate + 2-hexadecanoyl-sn-glycerol 3-phosphate  (cytosol)

61. 2-oxoglutarate synthase (reversible)
   2 ferredoxin (oxidized) 2[4Fe-4S] + CoA + 2-Oxoglutarate <-> 2 ferredoxin (reduced) 2[4Fe-4S] + CO2 + H+ + Succinyl-CoA  (cytosol)

62. indolepyruvate ferredoxin oxidoreductase (phenylpyvurate)
   CoA + Phenylpyruvate + 2 ferredoxin (oxidized) 2[4Fe-4S] <-> CO2 + H+ + Phenylacetyl-CoA + 2 ferredoxin (reduced) 2[4Fe-4S]  (cytosol)

63. Phenylacetyl-CoA oxygenase/reductase
   O2 + Phenylacetyl-CoA + H2 <-> 1,2-Dihydroxy-1,2-dihydrophenylacetyl-CoA  (cytosol)

64. 1,2-Dihydroxy-1,2-dihydrophenylacetyl-CoA Hydratase/Isomerase/Ketothiolase complex
   1,2-Dihydroxy-1,2-dihydrophenylacetyl-CoA + 2 H2O + CoA <-> Acetyl-CoA + H+ + (3S)-3-Hydroxyadipyl-CoA + H2  (cytosol)

65. Acetyl-Coa Carboxylase (Biotin-Dependent), EC 6.4.1.2
   Carboxybiotin-carboxyl-carrier protein + Acetyl-CoA <-> Holo-[carboxylase] + Malonyl-CoA  (cytosol)
   Genes: ebi:EbC_31090 or lamy:B1745_07800 or lamy:B1745_07795

66. biotin carboxylase, EC 6.3.4.14
   ATP + H2CO3 + Holo-[carboxylase] <-> ADP + Phosphate + H+ + Carboxybiotin-carboxyl-carrier protein  (cytosol)
   Genes: lamy:B1745_07805

67. Fatty acid oxidation (n-C16:0)
   7 NADH + PPi + AMP + 8 Acetyl-CoA + 8 H+ + 7 FADH2 -> 7 H2O + ATP + 7 NAD + 8 CoA + 7 FAD + Palmitate  (cytosol)

68. Fatty acid oxidation (octadecanoate)
   8 NADH + PPi + AMP + 9 Acetyl-CoA + 9 H+ + 8 FADH2 -> 8 H2O + ATP + 8 NAD + 9 CoA + 8 FAD + ocdca  (cytosol)

69. Cofactor Pool
   0.005 ABEE + 0.005 Mn2+ + 0.005 Mg + 0.005 Fe2+ + 0.005 BIOT + 0.005 PAN + 0.005 Pyridoxol + 0.005 Folate + 0.005 Nicotinamide + 0.005 Riboflavin + 0.005 Thiamin + 0.005 Co2+ + 0.005 Na+ + 0.005 Ca2+ + 0.005 K+ + 0.005 Cl- + 0.005 Acetyl-CoA + 0.0005 CoA + 0.0005 FAD + 0.005 NAD + 0.005 NADH + 0.005 NADP + 0.005 NADPH + 0.005 ATP + 0.005 ADP + 0.5 Phosphate + 0.005 PPi + 0.005 GTP + 0.005 GDP -> Cofactor Pool  (cytosol)

70. Fatty acid oxidation (tetradecanoate)
   6 NADH + PPi + AMP + 7 Acetyl-CoA + 7 H+ + 6 FADH2 -> Myristic acid + 6 H2O + ATP + 6 NAD + 7 CoA + 6 FAD  (cytosol)

71. rxn41598_c, EC 1.18.6.2
   12 Reduced-ferredoxins + 40 H2O + 40 ATP + N2 <-> 12 Oxidized-ferredoxins + 40 ADP + 40 Phosphate + 2 NH3 + 26 H+ + 3 H2  (cytosol)

72. 4-Aminobenzoate Hydroxylase, EC 1.14.13.27
   NADH-P-OR-NOP + O2 + 2 H+ + ABEE <-> NAD(P)+ + H2O + CO2 + p-Aminophenol  (cytosol)

73. rxn40643_c, EC 1.14.14.47
   3 Reduced-flavodoxins + 4 O2 + 2 L-Arginine + 4 H+ <-> 2 NO + 3 Oxidized-flavodoxins + 4 H2O + 2 Citrulline  (cytosol)

74. Protoporphyrinogen oxidase, EC 1.3.3.4
   ProtoporphyrinogenIX + 3 O2 + 6 H+ <-> Protoporphyrin + 6 H2O  (cytosol)

75. protoporphyrinogen oxidase anaerobic
   ProtoporphyrinogenIX <-> 6 H+ + Protoporphyrin  (cytosol)

76. Teichoic acid biosynthesis
   N-Acetyl-beta-D-mannosaminyl-1,4-N-acetyl-D- glucosaminyldiphosphoundecaprenol + CDPglycerol -> Teichoic acid + CMP  (cytosol)

77. Gram positive cell wall biosynthesis
   1.5 generic peptidoglycan (mass) + 0.05 Teichoic acid -> Cell Wall polymer  (cytosol)

78. diacylglycerol kinase (n-C16:0), EC 2.7.1.107
   1,2-Diacyl-sn-glycerol dihexadecanoyl + ATP <-> ADP + 1,2-dihexadecanoyl-sn-glycerol 3-phosphate  (cytosol)

79. CDP-Diacylglycerol pyrophostatase (n-C16:0), EC 3.6.1.26
   CDP-1,2-dihexadecanoylglycerol + H2O <-> CMP + H+ + 1,2-dihexadecanoyl-sn-glycerol 3-phosphate  (cytosol)

80. L Glutamate Ferredoxin Oxidoreductase Transaminating
   10 2-Oxoglutarate + 10 L-Glutamine + 20 H+ + 7 Reducedferredoxin <-> 20 L-Glutamate + 7 Oxidizedferredoxin  (cytosol)

81. E 4 Hydroxy 3 Methylbut 2 En 1 Yl Diphosphate Oxidized Ferredoxin Oxidoreductase Hydrating
   10 H+ + 5 2-C-methyl-D-erythritol2-4-cyclodiphosphate + 2 Reducedferredoxin <-> 5 H2O + 5 1-Hydroxy-2-methyl-2-butenyl 4-diphosphate + 2 Oxidizedferredoxin  (cytosol)

82. DNA replication
   dATP + 0.5 dCTP + TTP + 0.5 dGTP + 4 ATP + H2O -> DNA replication + 4 ADP + 4 Phosphate + PPi  (cytosol)

83. RNA transcription
   0.5 CTP + 0.5 UTP + 2 ATP + 0.5 GTP + H2O -> RNA transcription + 2 ADP + 2 Phosphate + PPi  (cytosol)

84. Peptidoglycan synthesis
   Undecaprenyl-diphospho-N-acetylmuramoyl-(N-acetylglucosamine)-L-alanyl-gamma-D-glutamyl-L-lysyl-D-alanyl-D-alanine + Undecaprenyl-diphospho-N-acetylmuramoyl--N-acetylglucosamine-L-ala-D-glu-meso-2-6-diaminopimeloyl-D-ala-D-ala + 4 ATP + H2O -> generic peptidoglycan (mass) + Bactoprenyl diphosphate + 0.5 D-Alanine + 4 ADP + 4 Phosphate  (cytosol)

85. Lumped Isoleucine Synthesis, EC 1.1.1.86, 4.2.1.9
   NADPH + H+ + 2-Aceto-2-hydroxybutanoate <-> H2O + NADP + 3MOP  (cytosol)

86. myristoyl-UDP-glucosyltransferase (monoglucosyl)
   UDP-glucose + 1,2-Diacyl-sn-glycerol ditetradecanoyl <-> UDP + Monoglucosyl-1,2 dimyristoylglycerol  (cytosol)

87. myristoyl-UDP-glucosyltransferase (diglucosyl)
   UDP-glucose + Monoglucosyl-1,2 dimyristoylglycerol <-> UDP + Diglucosyl-1,2 dimyristoylglycerol  (cytosol)

88. palmitoyl-UDP-glucosyltransferase (monoglucosyl)
   UDP-glucose + 1,2-Diacyl-sn-glycerol dihexadecanoyl <-> UDP + Monoglucosyl-1,2 dipalmitoylglycerol  (cytosol)

89. palmitoyl-UDP-glucosyltransferase (diglucosyl)
   Monoglucosyl-1,2 dipalmitoylglycerol + UDP-glucose <-> Diglucosyl-1,2 dipalmitoylglycerol + UDP  (cytosol)

90. Methenyltetrahydrofolate cyclohydrolase, EC 3.5.4.9
   H2O + 5-Methyltetrahydrofolate -> 4 H+ + 10-Formyltetrahydrofolate  (cytosol)

91. cardiolipin hydrolase (periplasm, n-C18:0)
   cardiolipin tetraoctadecanoyl + H2O <-> 1,2-dioctadecanoyl-sn-glycerol 3-phosphate + Phosphatidylglycerol dioctadecanoyl  (cytosol)

92. cardiolipin synthase (periplasmic, n-C18:0)
   2 Phosphatidylglycerol dioctadecanoyl <-> Glycerol + cardiolipin tetraoctadecanoyl  (cytosol)